urea cycle in an organism or community that the file does not name
Subsystem of C_difficile_630 (cumbof/muODE), a genome-scale metabolic model of an organism or community that the file does not name. It holds 5 reactions and 7 genes.

- H2O + CO2 + NH3 + 2 ATP → Phosphate + 3 H+ + 2 ADP + Carbamoylphosphate in the cytosol. Carbon-dioxide:ammonia ligase (ADP-forming,carbamate-phosphorylating) (EC 6.3.4.16), encoded by NC_009089_1_3722 or NC_009089_1_3724.
- Carbamoylphosphate + Ornithine → Phosphate + H+ + Citrulline in the cytosol. Carbamoyl-phosphate:L-ornithine carbamoyltransferase (EC 2.1.3.3), encoded by NC_009089_1_2108.
- ATP + L-Aspartate + Citrulline → PPi + 2 H+ + AMP + L-Argininosuccinate in the cytosol. L-Citrulline:L-aspartate ligase (AMP-forming) (EC 6.3.4.5), encoded by NC_009089_1_1848.
- L-Argininosuccinate ⇌ Fumarate + L-Arginine in the cytosol. 2-(Nomega-L-arginino)succinate arginine-lyase (fumarate-forming) (EC 4.3.2.1), encoded by NC_009089_1_2592.
- NH3 + 2 ATP + H2CO3 → Phosphate + 2 H+ + 2 ADP + Carbamoylphosphate in the cytosol. rxn07456 (EC 6.3.5.5), encoded by (NC_009089_1_3722 or NC_009089_1_3724) and (NC_009089_1_3723 or NC_009089_1_3725).